modelKMX_Humantransferin (edkerk/pcSecYeastSpecies): Reactions with no subsystem (part 69 of 106)
Organism: an organism or community that the file does not name
17128 reactions and 738 genes.

14918. r_KLMA_20048_peptide_translation
   1503 ATP + 3006 H2O + 1503 GTP + 43 Val-tRNA(Val) + 44 Ile-tRNA(Ile) + 74 Leu-tRNA(Leu) + 15 Trp-tRNA(Trp) + 15 Met-tRNA(Met) + 5 Cys-tRNA(Cys) + 20 His-tRNA(His) + 31 Tyr-tRNA(Tyr) + 31 Ala-tRNA(Ala) + 50 Asn-tRNA(Asn) + 34 Gln-tRNA(Gln) + 38 Gly-tRNA(Gly) + 52 Lys-tRNA(Lys) + 41 Phe-tRNA(Phe) + 31 Pro-tRNA(Pro) + 58 Ser-tRNA(Ser) + 29 Thr-tRNA(Thr) + 54 Asp-tRNA(Asp) + 25 s_0428 + 61 s_0748 => 3006 H+ + 1503 ADP + 3006 phosphate + 1503 GDP + 43 tRNA(Val), cytoplasmic + 44 tRNA(Ile), cytoplasmic + 74 tRNA(Leu), cytoplasmic + 15 tRNA(Trp), cytoplasmic + 15 tRNA(Met), cytoplasmic + 5 tRNA(Cys), cytoplasmic + 20 tRNA(His), cytoplasmic + 31 tRNA(Tyr), cytoplasmic + 31 tRNA(Ala), cytoplasmic + 50 tRNA(Asn), cytoplasmic + 34 tRNA(Gln), cytoplasmic + 38 tRNA(Gly), cytoplasmic + 52 tRNA(Lys), cytoplasmic + 41 tRNA(Phe), cytoplasmic + 31 tRNA(Pro), cytoplasmic + 58 tRNA(Ser), cytoplasmic + 29 tRNA(Thr), cytoplasmic + 54 tRNA(Asp), cytoplasmic + KLMA 20048 peptide + 25 s_1583 + 61 s_1591  (cytoplasm)

14919. r_KLMA_20050_peptide_translation
   691 ATP + 1382 H2O + 691 GTP + 11 Val-tRNA(Val) + 21 Ile-tRNA(Ile) + 25 Leu-tRNA(Leu) + 5 Trp-tRNA(Trp) + 12 Met-tRNA(Met) + 3 Cys-tRNA(Cys) + 14 His-tRNA(His) + 20 Tyr-tRNA(Tyr) + 17 Ala-tRNA(Ala) + 17 Asn-tRNA(Asn) + 18 Gln-tRNA(Gln) + 18 Gly-tRNA(Gly) + 32 Lys-tRNA(Lys) + 15 Phe-tRNA(Phe) + 12 Pro-tRNA(Pro) + 22 Ser-tRNA(Ser) + 10 Thr-tRNA(Thr) + 29 Asp-tRNA(Asp) + 15 s_0428 + 29 s_0748 => 1382 H+ + 691 ADP + 1382 phosphate + 691 GDP + 11 tRNA(Val), cytoplasmic + 21 tRNA(Ile), cytoplasmic + 25 tRNA(Leu), cytoplasmic + 5 tRNA(Trp), cytoplasmic + 12 tRNA(Met), cytoplasmic + 3 tRNA(Cys), cytoplasmic + 14 tRNA(His), cytoplasmic + 20 tRNA(Tyr), cytoplasmic + 17 tRNA(Ala), cytoplasmic + 17 tRNA(Asn), cytoplasmic + 18 tRNA(Gln), cytoplasmic + 18 tRNA(Gly), cytoplasmic + 32 tRNA(Lys), cytoplasmic + 15 tRNA(Phe), cytoplasmic + 12 tRNA(Pro), cytoplasmic + 22 tRNA(Ser), cytoplasmic + 10 tRNA(Thr), cytoplasmic + 29 tRNA(Asp), cytoplasmic + KLMA 20050 peptide + 15 s_1583 + 29 s_1591  (cytoplasm)

14920. r_KLMA_20057_peptide_translation
   617 ATP + 1234 H2O + 617 GTP + 21 Val-tRNA(Val) + 15 Ile-tRNA(Ile) + 29 Leu-tRNA(Leu) + 4 Trp-tRNA(Trp) + 6 Met-tRNA(Met) + 4 Cys-tRNA(Cys) + 7 His-tRNA(His) + 17 Tyr-tRNA(Tyr) + 18 Ala-tRNA(Ala) + 16 Asn-tRNA(Asn) + 7 Gln-tRNA(Gln) + 13 Gly-tRNA(Gly) + 34 Lys-tRNA(Lys) + 14 Phe-tRNA(Phe) + 13 Pro-tRNA(Pro) + 21 Ser-tRNA(Ser) + 27 Thr-tRNA(Thr) + 25 Asp-tRNA(Asp) + 6 s_0428 + 11 s_0748 => 1234 H+ + 617 ADP + 1234 phosphate + 617 GDP + 21 tRNA(Val), cytoplasmic + 15 tRNA(Ile), cytoplasmic + 29 tRNA(Leu), cytoplasmic + 4 tRNA(Trp), cytoplasmic + 6 tRNA(Met), cytoplasmic + 4 tRNA(Cys), cytoplasmic + 7 tRNA(His), cytoplasmic + 17 tRNA(Tyr), cytoplasmic + 18 tRNA(Ala), cytoplasmic + 16 tRNA(Asn), cytoplasmic + 7 tRNA(Gln), cytoplasmic + 13 tRNA(Gly), cytoplasmic + 34 tRNA(Lys), cytoplasmic + 14 tRNA(Phe), cytoplasmic + 13 tRNA(Pro), cytoplasmic + 21 tRNA(Ser), cytoplasmic + 27 tRNA(Thr), cytoplasmic + 25 tRNA(Asp), cytoplasmic + KLMA 20057 peptide + 6 s_1583 + 11 s_1591  (cytoplasm)

14921. r_KLMA_20062_peptide_translation
   587 ATP + 1174 H2O + 587 GTP + 19 Val-tRNA(Val) + 22 Ile-tRNA(Ile) + 22 Leu-tRNA(Leu) + 7 Trp-tRNA(Trp) + 7 Met-tRNA(Met) + 5 Cys-tRNA(Cys) + 8 His-tRNA(His) + 10 Tyr-tRNA(Tyr) + 13 Ala-tRNA(Ala) + 13 Asn-tRNA(Asn) + 13 Gln-tRNA(Gln) + 18 Gly-tRNA(Gly) + 20 Lys-tRNA(Lys) + 12 Phe-tRNA(Phe) + 19 Pro-tRNA(Pro) + 12 Ser-tRNA(Ser) + 18 Thr-tRNA(Thr) + 24 Asp-tRNA(Asp) + 13 s_0428 + 18 s_0748 => 1174 H+ + 587 ADP + 1174 phosphate + 587 GDP + 19 tRNA(Val), cytoplasmic + 22 tRNA(Ile), cytoplasmic + 22 tRNA(Leu), cytoplasmic + 7 tRNA(Trp), cytoplasmic + 7 tRNA(Met), cytoplasmic + 5 tRNA(Cys), cytoplasmic + 8 tRNA(His), cytoplasmic + 10 tRNA(Tyr), cytoplasmic + 13 tRNA(Ala), cytoplasmic + 13 tRNA(Asn), cytoplasmic + 13 tRNA(Gln), cytoplasmic + 18 tRNA(Gly), cytoplasmic + 20 tRNA(Lys), cytoplasmic + 12 tRNA(Phe), cytoplasmic + 19 tRNA(Pro), cytoplasmic + 12 tRNA(Ser), cytoplasmic + 18 tRNA(Thr), cytoplasmic + 24 tRNA(Asp), cytoplasmic + KLMA 20062 peptide + 13 s_1583 + 18 s_1591  (cytoplasm)

14922. r_KLMA_20074_peptide_translation
   2265 ATP + 4530 H2O + 2265 GTP + 92 Val-tRNA(Val) + 61 Ile-tRNA(Ile) + 95 Leu-tRNA(Leu) + 13 Trp-tRNA(Trp) + 25 Met-tRNA(Met) + 11 Cys-tRNA(Cys) + 34 His-tRNA(His) + 26 Tyr-tRNA(Tyr) + 62 Ala-tRNA(Ala) + 60 Asn-tRNA(Asn) + 49 Gln-tRNA(Gln) + 68 Gly-tRNA(Gly) + 61 Lys-tRNA(Lys) + 50 Phe-tRNA(Phe) + 61 Pro-tRNA(Pro) + 134 Ser-tRNA(Ser) + 43 Thr-tRNA(Thr) + 55 Asp-tRNA(Asp) + 50 s_0428 + 82 s_0748 => 4530 H+ + 2265 ADP + 4530 phosphate + 2265 GDP + 92 tRNA(Val), cytoplasmic + 61 tRNA(Ile), cytoplasmic + 95 tRNA(Leu), cytoplasmic + 13 tRNA(Trp), cytoplasmic + 25 tRNA(Met), cytoplasmic + 11 tRNA(Cys), cytoplasmic + 34 tRNA(His), cytoplasmic + 26 tRNA(Tyr), cytoplasmic + 62 tRNA(Ala), cytoplasmic + 60 tRNA(Asn), cytoplasmic + 49 tRNA(Gln), cytoplasmic + 68 tRNA(Gly), cytoplasmic + 61 tRNA(Lys), cytoplasmic + 50 tRNA(Phe), cytoplasmic + 61 tRNA(Pro), cytoplasmic + 134 tRNA(Ser), cytoplasmic + 43 tRNA(Thr), cytoplasmic + 55 tRNA(Asp), cytoplasmic + KLMA 20074 peptide + 50 s_1583 + 82 s_1591  (cytoplasm)

14923. r_KLMA_20085_peptide_translation
   425 ATP + 850 H2O + 425 GTP + 23 Val-tRNA(Val) + 25 Ile-tRNA(Ile) + 20 Leu-tRNA(Leu) + 4 Trp-tRNA(Trp) + 6 Met-tRNA(Met) + 3 Cys-tRNA(Cys) + 2 His-tRNA(His) + 8 Tyr-tRNA(Tyr) + 21 Ala-tRNA(Ala) + 7 Asn-tRNA(Asn) + 23 Gly-tRNA(Gly) + 11 Lys-tRNA(Lys) + 11 Phe-tRNA(Phe) + 3 Pro-tRNA(Pro) + 19 Ser-tRNA(Ser) + 14 Thr-tRNA(Thr) + 3 Asp-tRNA(Asp) + 3 s_0428 + 6 s_0748 => 850 H+ + 425 ADP + 850 phosphate + 425 GDP + 23 tRNA(Val), cytoplasmic + 25 tRNA(Ile), cytoplasmic + 20 tRNA(Leu), cytoplasmic + 4 tRNA(Trp), cytoplasmic + 6 tRNA(Met), cytoplasmic + 3 tRNA(Cys), cytoplasmic + 2 tRNA(His), cytoplasmic + 8 tRNA(Tyr), cytoplasmic + 21 tRNA(Ala), cytoplasmic + 7 tRNA(Asn), cytoplasmic + 23 tRNA(Gly), cytoplasmic + 11 tRNA(Lys), cytoplasmic + 11 tRNA(Phe), cytoplasmic + 3 tRNA(Pro), cytoplasmic + 19 tRNA(Ser), cytoplasmic + 14 tRNA(Thr), cytoplasmic + 3 tRNA(Asp), cytoplasmic + KLMA 20085 peptide + 3 s_1583 + 6 s_1591  (cytoplasm)

14924. r_KLMA_20086_peptide_translation
   717 ATP + 1434 H2O + 717 GTP + 21 Val-tRNA(Val) + 25 Ile-tRNA(Ile) + 43 Leu-tRNA(Leu) + 2 Trp-tRNA(Trp) + 8 Met-tRNA(Met) + 6 Cys-tRNA(Cys) + 6 His-tRNA(His) + 11 Tyr-tRNA(Tyr) + 26 Ala-tRNA(Ala) + 17 Asn-tRNA(Asn) + 11 Gln-tRNA(Gln) + 28 Gly-tRNA(Gly) + 12 Lys-tRNA(Lys) + 10 Phe-tRNA(Phe) + 28 Pro-tRNA(Pro) + 22 Ser-tRNA(Ser) + 27 Thr-tRNA(Thr) + 22 Asp-tRNA(Asp) + 17 s_0428 + 16 s_0748 => 1434 H+ + 717 ADP + 1434 phosphate + 717 GDP + 21 tRNA(Val), cytoplasmic + 25 tRNA(Ile), cytoplasmic + 43 tRNA(Leu), cytoplasmic + 2 tRNA(Trp), cytoplasmic + 8 tRNA(Met), cytoplasmic + 6 tRNA(Cys), cytoplasmic + 6 tRNA(His), cytoplasmic + 11 tRNA(Tyr), cytoplasmic + 26 tRNA(Ala), cytoplasmic + 17 tRNA(Asn), cytoplasmic + 11 tRNA(Gln), cytoplasmic + 28 tRNA(Gly), cytoplasmic + 12 tRNA(Lys), cytoplasmic + 10 tRNA(Phe), cytoplasmic + 28 tRNA(Pro), cytoplasmic + 22 tRNA(Ser), cytoplasmic + 27 tRNA(Thr), cytoplasmic + 22 tRNA(Asp), cytoplasmic + KLMA 20086 peptide + 17 s_1583 + 16 s_1591  (cytoplasm)

14925. r_KLMA_20093_peptide_translation
   501 ATP + 1002 H2O + 501 GTP + 14 Val-tRNA(Val) + 18 Ile-tRNA(Ile) + 24 Leu-tRNA(Leu) + 2 Trp-tRNA(Trp) + 6 Met-tRNA(Met) + 3 Cys-tRNA(Cys) + 5 His-tRNA(His) + 5 Tyr-tRNA(Tyr) + 19 Ala-tRNA(Ala) + 11 Asn-tRNA(Asn) + 5 Gln-tRNA(Gln) + 13 Gly-tRNA(Gly) + 19 Lys-tRNA(Lys) + 9 Phe-tRNA(Phe) + 10 Pro-tRNA(Pro) + 18 Ser-tRNA(Ser) + 20 Thr-tRNA(Thr) + 21 Asp-tRNA(Asp) + 11 s_0428 + 17 s_0748 => 1002 H+ + 501 ADP + 1002 phosphate + 501 GDP + 14 tRNA(Val), cytoplasmic + 18 tRNA(Ile), cytoplasmic + 24 tRNA(Leu), cytoplasmic + 2 tRNA(Trp), cytoplasmic + 6 tRNA(Met), cytoplasmic + 3 tRNA(Cys), cytoplasmic + 5 tRNA(His), cytoplasmic + 5 tRNA(Tyr), cytoplasmic + 19 tRNA(Ala), cytoplasmic + 11 tRNA(Asn), cytoplasmic + 5 tRNA(Gln), cytoplasmic + 13 tRNA(Gly), cytoplasmic + 19 tRNA(Lys), cytoplasmic + 9 tRNA(Phe), cytoplasmic + 10 tRNA(Pro), cytoplasmic + 18 tRNA(Ser), cytoplasmic + 20 tRNA(Thr), cytoplasmic + 21 tRNA(Asp), cytoplasmic + KLMA 20093 peptide + 11 s_1583 + 17 s_1591  (cytoplasm)

14926. r_KLMA_20098_peptide_translation
   523 ATP + 1046 H2O + 523 GTP + 16 Val-tRNA(Val) + 13 Ile-tRNA(Ile) + 29 Leu-tRNA(Leu) + 6 Trp-tRNA(Trp) + 4 Met-tRNA(Met) + 6 His-tRNA(His) + 7 Tyr-tRNA(Tyr) + 32 Ala-tRNA(Ala) + 10 Asn-tRNA(Asn) + 9 Gln-tRNA(Gln) + 12 Gly-tRNA(Gly) + 25 Lys-tRNA(Lys) + 5 Phe-tRNA(Phe) + 16 Pro-tRNA(Pro) + 16 Ser-tRNA(Ser) + 10 Thr-tRNA(Thr) + 17 Asp-tRNA(Asp) + 11 s_0428 + 17 s_0748 => 1046 H+ + 523 ADP + 1046 phosphate + 523 GDP + 16 tRNA(Val), cytoplasmic + 13 tRNA(Ile), cytoplasmic + 29 tRNA(Leu), cytoplasmic + 6 tRNA(Trp), cytoplasmic + 4 tRNA(Met), cytoplasmic + 6 tRNA(His), cytoplasmic + 7 tRNA(Tyr), cytoplasmic + 32 tRNA(Ala), cytoplasmic + 10 tRNA(Asn), cytoplasmic + 9 tRNA(Gln), cytoplasmic + 12 tRNA(Gly), cytoplasmic + 25 tRNA(Lys), cytoplasmic + 5 tRNA(Phe), cytoplasmic + 16 tRNA(Pro), cytoplasmic + 16 tRNA(Ser), cytoplasmic + 10 tRNA(Thr), cytoplasmic + 17 tRNA(Asp), cytoplasmic + KLMA 20098 peptide + 11 s_1583 + 17 s_1591  (cytoplasm)

14927. r_KLMA_20099_peptide_translation
   557 ATP + 1114 H2O + 557 GTP + 18 Val-tRNA(Val) + 18 Ile-tRNA(Ile) + 30 Leu-tRNA(Leu) + 5 Trp-tRNA(Trp) + 7 Met-tRNA(Met) + 2 Cys-tRNA(Cys) + 4 His-tRNA(His) + 11 Tyr-tRNA(Tyr) + 22 Ala-tRNA(Ala) + 10 Asn-tRNA(Asn) + 12 Gln-tRNA(Gln) + 29 Gly-tRNA(Gly) + 13 Lys-tRNA(Lys) + 23 Phe-tRNA(Phe) + 12 Pro-tRNA(Pro) + 14 Ser-tRNA(Ser) + 25 Thr-tRNA(Thr) + 8 Asp-tRNA(Asp) + 4 s_0428 + 11 s_0748 => 1114 H+ + 557 ADP + 1114 phosphate + 557 GDP + 18 tRNA(Val), cytoplasmic + 18 tRNA(Ile), cytoplasmic + 30 tRNA(Leu), cytoplasmic + 5 tRNA(Trp), cytoplasmic + 7 tRNA(Met), cytoplasmic + 2 tRNA(Cys), cytoplasmic + 4 tRNA(His), cytoplasmic + 11 tRNA(Tyr), cytoplasmic + 22 tRNA(Ala), cytoplasmic + 10 tRNA(Asn), cytoplasmic + 12 tRNA(Gln), cytoplasmic + 29 tRNA(Gly), cytoplasmic + 13 tRNA(Lys), cytoplasmic + 23 tRNA(Phe), cytoplasmic + 12 tRNA(Pro), cytoplasmic + 14 tRNA(Ser), cytoplasmic + 25 tRNA(Thr), cytoplasmic + 8 tRNA(Asp), cytoplasmic + KLMA 20099 peptide + 4 s_1583 + 11 s_1591  (cytoplasm)

14928. r_KLMA_20105_peptide_translation
   961 ATP + 1922 H2O + 961 GTP + 32 Val-tRNA(Val) + 20 Ile-tRNA(Ile) + 62 Leu-tRNA(Leu) + 6 Trp-tRNA(Trp) + 5 Met-tRNA(Met) + Cys-tRNA(Cys) + 13 His-tRNA(His) + 19 Tyr-tRNA(Tyr) + 37 Ala-tRNA(Ala) + 17 Asn-tRNA(Asn) + 17 Gln-tRNA(Gln) + 40 Gly-tRNA(Gly) + 40 Lys-tRNA(Lys) + 18 Phe-tRNA(Phe) + 22 Pro-tRNA(Pro) + 33 Ser-tRNA(Ser) + 21 Thr-tRNA(Thr) + 20 Asp-tRNA(Asp) + 21 s_0428 + 36 s_0748 => 1922 H+ + 961 ADP + 1922 phosphate + 961 GDP + 32 tRNA(Val), cytoplasmic + 20 tRNA(Ile), cytoplasmic + 62 tRNA(Leu), cytoplasmic + 6 tRNA(Trp), cytoplasmic + 5 tRNA(Met), cytoplasmic + tRNA(Cys), cytoplasmic + 13 tRNA(His), cytoplasmic + 19 tRNA(Tyr), cytoplasmic + 37 tRNA(Ala), cytoplasmic + 17 tRNA(Asn), cytoplasmic + 17 tRNA(Gln), cytoplasmic + 40 tRNA(Gly), cytoplasmic + 40 tRNA(Lys), cytoplasmic + 18 tRNA(Phe), cytoplasmic + 22 tRNA(Pro), cytoplasmic + 33 tRNA(Ser), cytoplasmic + 21 tRNA(Thr), cytoplasmic + 20 tRNA(Asp), cytoplasmic + KLMA 20105 peptide + 21 s_1583 + 36 s_1591  (cytoplasm)

14929. r_KLMA_20110_peptide_translation
   1555 ATP + 3110 H2O + 1555 GTP + 46 Val-tRNA(Val) + 55 Ile-tRNA(Ile) + 89 Leu-tRNA(Leu) + Trp-tRNA(Trp) + 14 Met-tRNA(Met) + 9 Cys-tRNA(Cys) + 13 His-tRNA(His) + 22 Tyr-tRNA(Tyr) + 37 Ala-tRNA(Ala) + 53 Asn-tRNA(Asn) + 36 Gln-tRNA(Gln) + 39 Gly-tRNA(Gly) + 53 Lys-tRNA(Lys) + 22 Phe-tRNA(Phe) + 33 Pro-tRNA(Pro) + 60 Ser-tRNA(Ser) + 37 Thr-tRNA(Thr) + 51 Asp-tRNA(Asp) + 42 s_0428 + 65 s_0748 => 3110 H+ + 1555 ADP + 3110 phosphate + 1555 GDP + 46 tRNA(Val), cytoplasmic + 55 tRNA(Ile), cytoplasmic + 89 tRNA(Leu), cytoplasmic + tRNA(Trp), cytoplasmic + 14 tRNA(Met), cytoplasmic + 9 tRNA(Cys), cytoplasmic + 13 tRNA(His), cytoplasmic + 22 tRNA(Tyr), cytoplasmic + 37 tRNA(Ala), cytoplasmic + 53 tRNA(Asn), cytoplasmic + 36 tRNA(Gln), cytoplasmic + 39 tRNA(Gly), cytoplasmic + 53 tRNA(Lys), cytoplasmic + 22 tRNA(Phe), cytoplasmic + 33 tRNA(Pro), cytoplasmic + 60 tRNA(Ser), cytoplasmic + 37 tRNA(Thr), cytoplasmic + 51 tRNA(Asp), cytoplasmic + KLMA 20110 peptide + 42 s_1583 + 65 s_1591  (cytoplasm)

14930. r_KLMA_20114_peptide_translation
   923 ATP + 1846 H2O + 923 GTP + 37 Val-tRNA(Val) + 31 Ile-tRNA(Ile) + 45 Leu-tRNA(Leu) + 5 Trp-tRNA(Trp) + 9 Met-tRNA(Met) + 2 Cys-tRNA(Cys) + 14 His-tRNA(His) + 24 Tyr-tRNA(Tyr) + 29 Ala-tRNA(Ala) + 21 Asn-tRNA(Asn) + 15 Gln-tRNA(Gln) + 19 Gly-tRNA(Gly) + 28 Lys-tRNA(Lys) + 23 Phe-tRNA(Phe) + 22 Pro-tRNA(Pro) + 43 Ser-tRNA(Ser) + 31 Thr-tRNA(Thr) + 23 Asp-tRNA(Asp) + 12 s_0428 + 28 s_0748 => 1846 H+ + 923 ADP + 1846 phosphate + 923 GDP + 37 tRNA(Val), cytoplasmic + 31 tRNA(Ile), cytoplasmic + 45 tRNA(Leu), cytoplasmic + 5 tRNA(Trp), cytoplasmic + 9 tRNA(Met), cytoplasmic + 2 tRNA(Cys), cytoplasmic + 14 tRNA(His), cytoplasmic + 24 tRNA(Tyr), cytoplasmic + 29 tRNA(Ala), cytoplasmic + 21 tRNA(Asn), cytoplasmic + 15 tRNA(Gln), cytoplasmic + 19 tRNA(Gly), cytoplasmic + 28 tRNA(Lys), cytoplasmic + 23 tRNA(Phe), cytoplasmic + 22 tRNA(Pro), cytoplasmic + 43 tRNA(Ser), cytoplasmic + 31 tRNA(Thr), cytoplasmic + 23 tRNA(Asp), cytoplasmic + KLMA 20114 peptide + 12 s_1583 + 28 s_1591  (cytoplasm)

14931. r_KLMA_20129_peptide_translation
   583 ATP + 1166 H2O + 583 GTP + 25 Val-tRNA(Val) + 19 Ile-tRNA(Ile) + 29 Leu-tRNA(Leu) + 3 Trp-tRNA(Trp) + 10 Met-tRNA(Met) + 4 His-tRNA(His) + 10 Tyr-tRNA(Tyr) + 17 Ala-tRNA(Ala) + 15 Asn-tRNA(Asn) + 8 Gln-tRNA(Gln) + 30 Gly-tRNA(Gly) + 17 Lys-tRNA(Lys) + 17 Phe-tRNA(Phe) + 10 Pro-tRNA(Pro) + 27 Ser-tRNA(Ser) + 12 Thr-tRNA(Thr) + 19 Asp-tRNA(Asp) + 5 s_0428 + 14 s_0748 => 1166 H+ + 583 ADP + 1166 phosphate + 583 GDP + 25 tRNA(Val), cytoplasmic + 19 tRNA(Ile), cytoplasmic + 29 tRNA(Leu), cytoplasmic + 3 tRNA(Trp), cytoplasmic + 10 tRNA(Met), cytoplasmic + 4 tRNA(His), cytoplasmic + 10 tRNA(Tyr), cytoplasmic + 17 tRNA(Ala), cytoplasmic + 15 tRNA(Asn), cytoplasmic + 8 tRNA(Gln), cytoplasmic + 30 tRNA(Gly), cytoplasmic + 17 tRNA(Lys), cytoplasmic + 17 tRNA(Phe), cytoplasmic + 10 tRNA(Pro), cytoplasmic + 27 tRNA(Ser), cytoplasmic + 12 tRNA(Thr), cytoplasmic + 19 tRNA(Asp), cytoplasmic + KLMA 20129 peptide + 5 s_1583 + 14 s_1591  (cytoplasm)

14932. r_KLMA_20151_peptide_translation
   1133 ATP + 2266 H2O + 1133 GTP + 32 Val-tRNA(Val) + 45 Ile-tRNA(Ile) + 74 Leu-tRNA(Leu) + 10 Trp-tRNA(Trp) + 15 Met-tRNA(Met) + 10 Cys-tRNA(Cys) + 16 His-tRNA(His) + 21 Tyr-tRNA(Tyr) + 32 Ala-tRNA(Ala) + 20 Asn-tRNA(Asn) + 18 Gln-tRNA(Gln) + 44 Gly-tRNA(Gly) + 19 Lys-tRNA(Lys) + 35 Phe-tRNA(Phe) + 16 Pro-tRNA(Pro) + 59 Ser-tRNA(Ser) + 46 Thr-tRNA(Thr) + 18 Asp-tRNA(Asp) + 18 s_0428 + 18 s_0748 => 2266 H+ + 1133 ADP + 2266 phosphate + 1133 GDP + 32 tRNA(Val), cytoplasmic + 45 tRNA(Ile), cytoplasmic + 74 tRNA(Leu), cytoplasmic + 10 tRNA(Trp), cytoplasmic + 15 tRNA(Met), cytoplasmic + 10 tRNA(Cys), cytoplasmic + 16 tRNA(His), cytoplasmic + 21 tRNA(Tyr), cytoplasmic + 32 tRNA(Ala), cytoplasmic + 20 tRNA(Asn), cytoplasmic + 18 tRNA(Gln), cytoplasmic + 44 tRNA(Gly), cytoplasmic + 19 tRNA(Lys), cytoplasmic + 35 tRNA(Phe), cytoplasmic + 16 tRNA(Pro), cytoplasmic + 59 tRNA(Ser), cytoplasmic + 46 tRNA(Thr), cytoplasmic + 18 tRNA(Asp), cytoplasmic + KLMA 20151 peptide + 18 s_1583 + 18 s_1591  (cytoplasm)

14933. r_KLMA_20153_peptide_translation
   859 ATP + 1718 H2O + 859 GTP + 34 Val-tRNA(Val) + 21 Ile-tRNA(Ile) + 48 Leu-tRNA(Leu) + 10 Trp-tRNA(Trp) + 14 Met-tRNA(Met) + 6 Cys-tRNA(Cys) + 7 His-tRNA(His) + 20 Tyr-tRNA(Tyr) + 21 Ala-tRNA(Ala) + 33 Asn-tRNA(Asn) + 20 Gln-tRNA(Gln) + 27 Gly-tRNA(Gly) + 22 Lys-tRNA(Lys) + 12 Phe-tRNA(Phe) + 21 Pro-tRNA(Pro) + 35 Ser-tRNA(Ser) + 18 Thr-tRNA(Thr) + 26 Asp-tRNA(Asp) + 16 s_0428 + 18 s_0748 => 1718 H+ + 859 ADP + 1718 phosphate + 859 GDP + 34 tRNA(Val), cytoplasmic + 21 tRNA(Ile), cytoplasmic + 48 tRNA(Leu), cytoplasmic + 10 tRNA(Trp), cytoplasmic + 14 tRNA(Met), cytoplasmic + 6 tRNA(Cys), cytoplasmic + 7 tRNA(His), cytoplasmic + 20 tRNA(Tyr), cytoplasmic + 21 tRNA(Ala), cytoplasmic + 33 tRNA(Asn), cytoplasmic + 20 tRNA(Gln), cytoplasmic + 27 tRNA(Gly), cytoplasmic + 22 tRNA(Lys), cytoplasmic + 12 tRNA(Phe), cytoplasmic + 21 tRNA(Pro), cytoplasmic + 35 tRNA(Ser), cytoplasmic + 18 tRNA(Thr), cytoplasmic + 26 tRNA(Asp), cytoplasmic + KLMA 20153 peptide + 16 s_1583 + 18 s_1591  (cytoplasm)

14934. r_KLMA_20155_peptide_translation
   1415 ATP + 2830 H2O + 1415 GTP + 46 Val-tRNA(Val) + 51 Ile-tRNA(Ile) + 79 Leu-tRNA(Leu) + 3 Trp-tRNA(Trp) + 13 Met-tRNA(Met) + 16 Cys-tRNA(Cys) + 23 His-tRNA(His) + 17 Tyr-tRNA(Tyr) + 40 Ala-tRNA(Ala) + 32 Asn-tRNA(Asn) + 26 Gln-tRNA(Gln) + 45 Gly-tRNA(Gly) + 42 Lys-tRNA(Lys) + 25 Phe-tRNA(Phe) + 25 Pro-tRNA(Pro) + 53 Ser-tRNA(Ser) + 40 Thr-tRNA(Thr) + 40 Asp-tRNA(Asp) + 36 s_0428 + 55 s_0748 => 2830 H+ + 1415 ADP + 2830 phosphate + 1415 GDP + 46 tRNA(Val), cytoplasmic + 51 tRNA(Ile), cytoplasmic + 79 tRNA(Leu), cytoplasmic + 3 tRNA(Trp), cytoplasmic + 13 tRNA(Met), cytoplasmic + 16 tRNA(Cys), cytoplasmic + 23 tRNA(His), cytoplasmic + 17 tRNA(Tyr), cytoplasmic + 40 tRNA(Ala), cytoplasmic + 32 tRNA(Asn), cytoplasmic + 26 tRNA(Gln), cytoplasmic + 45 tRNA(Gly), cytoplasmic + 42 tRNA(Lys), cytoplasmic + 25 tRNA(Phe), cytoplasmic + 25 tRNA(Pro), cytoplasmic + 53 tRNA(Ser), cytoplasmic + 40 tRNA(Thr), cytoplasmic + 40 tRNA(Asp), cytoplasmic + KLMA 20155 peptide + 36 s_1583 + 55 s_1591  (cytoplasm)

14935. r_KLMA_20158_peptide_translation
   761 ATP + 1522 H2O + 761 GTP + 37 Val-tRNA(Val) + 22 Ile-tRNA(Ile) + 32 Leu-tRNA(Leu) + 4 Trp-tRNA(Trp) + 7 Met-tRNA(Met) + 6 Cys-tRNA(Cys) + 7 His-tRNA(His) + 14 Tyr-tRNA(Tyr) + 34 Ala-tRNA(Ala) + 11 Asn-tRNA(Asn) + 12 Gln-tRNA(Gln) + 43 Gly-tRNA(Gly) + 27 Lys-tRNA(Lys) + 12 Phe-tRNA(Phe) + 17 Pro-tRNA(Pro) + 28 Ser-tRNA(Ser) + 18 Thr-tRNA(Thr) + 16 Asp-tRNA(Asp) + 11 s_0428 + 22 s_0748 => 1522 H+ + 761 ADP + 1522 phosphate + 761 GDP + 37 tRNA(Val), cytoplasmic + 22 tRNA(Ile), cytoplasmic + 32 tRNA(Leu), cytoplasmic + 4 tRNA(Trp), cytoplasmic + 7 tRNA(Met), cytoplasmic + 6 tRNA(Cys), cytoplasmic + 7 tRNA(His), cytoplasmic + 14 tRNA(Tyr), cytoplasmic + 34 tRNA(Ala), cytoplasmic + 11 tRNA(Asn), cytoplasmic + 12 tRNA(Gln), cytoplasmic + 43 tRNA(Gly), cytoplasmic + 27 tRNA(Lys), cytoplasmic + 12 tRNA(Phe), cytoplasmic + 17 tRNA(Pro), cytoplasmic + 28 tRNA(Ser), cytoplasmic + 18 tRNA(Thr), cytoplasmic + 16 tRNA(Asp), cytoplasmic + KLMA 20158 peptide + 11 s_1583 + 22 s_1591  (cytoplasm)

14936. r_KLMA_20165_peptide_translation
   457 ATP + 914 H2O + 457 GTP + 13 Val-tRNA(Val) + 14 Ile-tRNA(Ile) + 23 Leu-tRNA(Leu) + 2 Trp-tRNA(Trp) + 9 Met-tRNA(Met) + 4 Cys-tRNA(Cys) + 5 His-tRNA(His) + 3 Tyr-tRNA(Tyr) + 14 Ala-tRNA(Ala) + 7 Asn-tRNA(Asn) + 9 Gln-tRNA(Gln) + 16 Gly-tRNA(Gly) + 24 Lys-tRNA(Lys) + 5 Phe-tRNA(Phe) + 16 Pro-tRNA(Pro) + 12 Ser-tRNA(Ser) + 10 Thr-tRNA(Thr) + 18 Asp-tRNA(Asp) + 9 s_0428 + 15 s_0748 => 914 H+ + 457 ADP + 914 phosphate + 457 GDP + 13 tRNA(Val), cytoplasmic + 14 tRNA(Ile), cytoplasmic + 23 tRNA(Leu), cytoplasmic + 2 tRNA(Trp), cytoplasmic + 9 tRNA(Met), cytoplasmic + 4 tRNA(Cys), cytoplasmic + 5 tRNA(His), cytoplasmic + 3 tRNA(Tyr), cytoplasmic + 14 tRNA(Ala), cytoplasmic + 7 tRNA(Asn), cytoplasmic + 9 tRNA(Gln), cytoplasmic + 16 tRNA(Gly), cytoplasmic + 24 tRNA(Lys), cytoplasmic + 5 tRNA(Phe), cytoplasmic + 16 tRNA(Pro), cytoplasmic + 12 tRNA(Ser), cytoplasmic + 10 tRNA(Thr), cytoplasmic + 18 tRNA(Asp), cytoplasmic + KLMA 20165 peptide + 9 s_1583 + 15 s_1591  (cytoplasm)

14937. r_KLMA_20172_peptide_translation
   829 ATP + 1658 H2O + 829 GTP + 25 Val-tRNA(Val) + 17 Ile-tRNA(Ile) + 33 Leu-tRNA(Leu) + 3 Trp-tRNA(Trp) + 18 Met-tRNA(Met) + 7 Cys-tRNA(Cys) + 8 His-tRNA(His) + 21 Tyr-tRNA(Tyr) + 44 Ala-tRNA(Ala) + 14 Asn-tRNA(Asn) + 15 Gln-tRNA(Gln) + 39 Gly-tRNA(Gly) + 25 Lys-tRNA(Lys) + 17 Phe-tRNA(Phe) + 13 Pro-tRNA(Pro) + 25 Ser-tRNA(Ser) + 21 Thr-tRNA(Thr) + 21 Asp-tRNA(Asp) + 21 s_0428 + 27 s_0748 => 1658 H+ + 829 ADP + 1658 phosphate + 829 GDP + 25 tRNA(Val), cytoplasmic + 17 tRNA(Ile), cytoplasmic + 33 tRNA(Leu), cytoplasmic + 3 tRNA(Trp), cytoplasmic + 18 tRNA(Met), cytoplasmic + 7 tRNA(Cys), cytoplasmic + 8 tRNA(His), cytoplasmic + 21 tRNA(Tyr), cytoplasmic + 44 tRNA(Ala), cytoplasmic + 14 tRNA(Asn), cytoplasmic + 15 tRNA(Gln), cytoplasmic + 39 tRNA(Gly), cytoplasmic + 25 tRNA(Lys), cytoplasmic + 17 tRNA(Phe), cytoplasmic + 13 tRNA(Pro), cytoplasmic + 25 tRNA(Ser), cytoplasmic + 21 tRNA(Thr), cytoplasmic + 21 tRNA(Asp), cytoplasmic + KLMA 20172 peptide + 21 s_1583 + 27 s_1591  (cytoplasm)

14938. r_KLMA_20181_peptide_translation
   741 ATP + 1482 H2O + 741 GTP + 29 Val-tRNA(Val) + 21 Ile-tRNA(Ile) + 35 Leu-tRNA(Leu) + 8 Trp-tRNA(Trp) + 12 Met-tRNA(Met) + 8 Cys-tRNA(Cys) + 10 His-tRNA(His) + 10 Tyr-tRNA(Tyr) + 20 Ala-tRNA(Ala) + 14 Asn-tRNA(Asn) + 20 Gln-tRNA(Gln) + 30 Gly-tRNA(Gly) + 20 Lys-tRNA(Lys) + 20 Phe-tRNA(Phe) + 20 Pro-tRNA(Pro) + 13 Ser-tRNA(Ser) + 14 Thr-tRNA(Thr) + 17 Asp-tRNA(Asp) + 20 s_0428 + 29 s_0748 => 1482 H+ + 741 ADP + 1482 phosphate + 741 GDP + 29 tRNA(Val), cytoplasmic + 21 tRNA(Ile), cytoplasmic + 35 tRNA(Leu), cytoplasmic + 8 tRNA(Trp), cytoplasmic + 12 tRNA(Met), cytoplasmic + 8 tRNA(Cys), cytoplasmic + 10 tRNA(His), cytoplasmic + 10 tRNA(Tyr), cytoplasmic + 20 tRNA(Ala), cytoplasmic + 14 tRNA(Asn), cytoplasmic + 20 tRNA(Gln), cytoplasmic + 30 tRNA(Gly), cytoplasmic + 20 tRNA(Lys), cytoplasmic + 20 tRNA(Phe), cytoplasmic + 20 tRNA(Pro), cytoplasmic + 13 tRNA(Ser), cytoplasmic + 14 tRNA(Thr), cytoplasmic + 17 tRNA(Asp), cytoplasmic + KLMA 20181 peptide + 20 s_1583 + 29 s_1591  (cytoplasm)

14939. r_KLMA_20193_peptide_translation
   1691 ATP + 3382 H2O + 1691 GTP + 45 Val-tRNA(Val) + 72 Ile-tRNA(Ile) + 95 Leu-tRNA(Leu) + 10 Trp-tRNA(Trp) + 20 Met-tRNA(Met) + 7 Cys-tRNA(Cys) + 19 His-tRNA(His) + 36 Tyr-tRNA(Tyr) + 40 Ala-tRNA(Ala) + 49 Asn-tRNA(Asn) + 32 Gln-tRNA(Gln) + 42 Gly-tRNA(Gly) + 55 Lys-tRNA(Lys) + 45 Phe-tRNA(Phe) + 26 Pro-tRNA(Pro) + 74 Ser-tRNA(Ser) + 39 Thr-tRNA(Thr) + 49 Asp-tRNA(Asp) + 53 s_0428 + 37 s_0748 => 3382 H+ + 1691 ADP + 3382 phosphate + 1691 GDP + 45 tRNA(Val), cytoplasmic + 72 tRNA(Ile), cytoplasmic + 95 tRNA(Leu), cytoplasmic + 10 tRNA(Trp), cytoplasmic + 20 tRNA(Met), cytoplasmic + 7 tRNA(Cys), cytoplasmic + 19 tRNA(His), cytoplasmic + 36 tRNA(Tyr), cytoplasmic + 40 tRNA(Ala), cytoplasmic + 49 tRNA(Asn), cytoplasmic + 32 tRNA(Gln), cytoplasmic + 42 tRNA(Gly), cytoplasmic + 55 tRNA(Lys), cytoplasmic + 45 tRNA(Phe), cytoplasmic + 26 tRNA(Pro), cytoplasmic + 74 tRNA(Ser), cytoplasmic + 39 tRNA(Thr), cytoplasmic + 49 tRNA(Asp), cytoplasmic + KLMA 20193 peptide + 53 s_1583 + 37 s_1591  (cytoplasm)

14940. r_KLMA_20202_peptide_translation
   995 ATP + 1990 H2O + 995 GTP + 37 Val-tRNA(Val) + 29 Ile-tRNA(Ile) + 44 Leu-tRNA(Leu) + 9 Trp-tRNA(Trp) + 12 Met-tRNA(Met) + 4 Cys-tRNA(Cys) + 11 His-tRNA(His) + 15 Tyr-tRNA(Tyr) + 29 Ala-tRNA(Ala) + 27 Asn-tRNA(Asn) + 21 Gln-tRNA(Gln) + 41 Gly-tRNA(Gly) + 34 Lys-tRNA(Lys) + 22 Phe-tRNA(Phe) + 13 Pro-tRNA(Pro) + 40 Ser-tRNA(Ser) + 33 Thr-tRNA(Thr) + 20 Asp-tRNA(Asp) + 19 s_0428 + 37 s_0748 => 1990 H+ + 995 ADP + 1990 phosphate + 995 GDP + 37 tRNA(Val), cytoplasmic + 29 tRNA(Ile), cytoplasmic + 44 tRNA(Leu), cytoplasmic + 9 tRNA(Trp), cytoplasmic + 12 tRNA(Met), cytoplasmic + 4 tRNA(Cys), cytoplasmic + 11 tRNA(His), cytoplasmic + 15 tRNA(Tyr), cytoplasmic + 29 tRNA(Ala), cytoplasmic + 27 tRNA(Asn), cytoplasmic + 21 tRNA(Gln), cytoplasmic + 41 tRNA(Gly), cytoplasmic + 34 tRNA(Lys), cytoplasmic + 22 tRNA(Phe), cytoplasmic + 13 tRNA(Pro), cytoplasmic + 40 tRNA(Ser), cytoplasmic + 33 tRNA(Thr), cytoplasmic + 20 tRNA(Asp), cytoplasmic + KLMA 20202 peptide + 19 s_1583 + 37 s_1591  (cytoplasm)

14941. r_KLMA_20208_peptide_translation
   843 ATP + 1686 H2O + 843 GTP + 30 Val-tRNA(Val) + 31 Ile-tRNA(Ile) + 30 Leu-tRNA(Leu) + 10 Trp-tRNA(Trp) + 8 Met-tRNA(Met) + 7 Cys-tRNA(Cys) + 7 His-tRNA(His) + 24 Tyr-tRNA(Tyr) + 25 Ala-tRNA(Ala) + 18 Asn-tRNA(Asn) + 11 Gln-tRNA(Gln) + 33 Gly-tRNA(Gly) + 29 Lys-tRNA(Lys) + 25 Phe-tRNA(Phe) + 23 Pro-tRNA(Pro) + 25 Ser-tRNA(Ser) + 25 Thr-tRNA(Thr) + 19 Asp-tRNA(Asp) + 20 s_0428 + 21 s_0748 => 1686 H+ + 843 ADP + 1686 phosphate + 843 GDP + 30 tRNA(Val), cytoplasmic + 31 tRNA(Ile), cytoplasmic + 30 tRNA(Leu), cytoplasmic + 10 tRNA(Trp), cytoplasmic + 8 tRNA(Met), cytoplasmic + 7 tRNA(Cys), cytoplasmic + 7 tRNA(His), cytoplasmic + 24 tRNA(Tyr), cytoplasmic + 25 tRNA(Ala), cytoplasmic + 18 tRNA(Asn), cytoplasmic + 11 tRNA(Gln), cytoplasmic + 33 tRNA(Gly), cytoplasmic + 29 tRNA(Lys), cytoplasmic + 25 tRNA(Phe), cytoplasmic + 23 tRNA(Pro), cytoplasmic + 25 tRNA(Ser), cytoplasmic + 25 tRNA(Thr), cytoplasmic + 19 tRNA(Asp), cytoplasmic + KLMA 20208 peptide + 20 s_1583 + 21 s_1591  (cytoplasm)

14942. r_KLMA_20220_peptide_translation
   825 ATP + 1650 H2O + 825 GTP + 34 Val-tRNA(Val) + 26 Ile-tRNA(Ile) + 38 Leu-tRNA(Leu) + 11 Met-tRNA(Met) + 6 Cys-tRNA(Cys) + 5 His-tRNA(His) + 8 Tyr-tRNA(Tyr) + 42 Ala-tRNA(Ala) + 17 Asn-tRNA(Asn) + 16 Gln-tRNA(Gln) + 49 Gly-tRNA(Gly) + 30 Lys-tRNA(Lys) + 13 Phe-tRNA(Phe) + 15 Pro-tRNA(Pro) + 26 Ser-tRNA(Ser) + 21 Thr-tRNA(Thr) + 16 Asp-tRNA(Asp) + 14 s_0428 + 25 s_0748 => 1650 H+ + 825 ADP + 1650 phosphate + 825 GDP + 34 tRNA(Val), cytoplasmic + 26 tRNA(Ile), cytoplasmic + 38 tRNA(Leu), cytoplasmic + 11 tRNA(Met), cytoplasmic + 6 tRNA(Cys), cytoplasmic + 5 tRNA(His), cytoplasmic + 8 tRNA(Tyr), cytoplasmic + 42 tRNA(Ala), cytoplasmic + 17 tRNA(Asn), cytoplasmic + 16 tRNA(Gln), cytoplasmic + 49 tRNA(Gly), cytoplasmic + 30 tRNA(Lys), cytoplasmic + 13 tRNA(Phe), cytoplasmic + 15 tRNA(Pro), cytoplasmic + 26 tRNA(Ser), cytoplasmic + 21 tRNA(Thr), cytoplasmic + 16 tRNA(Asp), cytoplasmic + KLMA 20220 peptide + 14 s_1583 + 25 s_1591  (cytoplasm)

14943. r_KLMA_20221_peptide_translation
   1111 ATP + 2222 H2O + 1111 GTP + 43 Val-tRNA(Val) + 58 Ile-tRNA(Ile) + 44 Leu-tRNA(Leu) + 16 Trp-tRNA(Trp) + 19 Met-tRNA(Met) + 10 Cys-tRNA(Cys) + 7 His-tRNA(His) + 34 Tyr-tRNA(Tyr) + 29 Ala-tRNA(Ala) + 30 Asn-tRNA(Asn) + 13 Gln-tRNA(Gln) + 48 Gly-tRNA(Gly) + 22 Lys-tRNA(Lys) + 31 Phe-tRNA(Phe) + 22 Pro-tRNA(Pro) + 54 Ser-tRNA(Ser) + 25 Thr-tRNA(Thr) + 16 Asp-tRNA(Asp) + 16 s_0428 + 18 s_0748 => 2222 H+ + 1111 ADP + 2222 phosphate + 1111 GDP + 43 tRNA(Val), cytoplasmic + 58 tRNA(Ile), cytoplasmic + 44 tRNA(Leu), cytoplasmic + 16 tRNA(Trp), cytoplasmic + 19 tRNA(Met), cytoplasmic + 10 tRNA(Cys), cytoplasmic + 7 tRNA(His), cytoplasmic + 34 tRNA(Tyr), cytoplasmic + 29 tRNA(Ala), cytoplasmic + 30 tRNA(Asn), cytoplasmic + 13 tRNA(Gln), cytoplasmic + 48 tRNA(Gly), cytoplasmic + 22 tRNA(Lys), cytoplasmic + 31 tRNA(Phe), cytoplasmic + 22 tRNA(Pro), cytoplasmic + 54 tRNA(Ser), cytoplasmic + 25 tRNA(Thr), cytoplasmic + 16 tRNA(Asp), cytoplasmic + KLMA 20221 peptide + 16 s_1583 + 18 s_1591  (cytoplasm)

14944. r_KLMA_20243_peptide_translation
   303 ATP + 606 H2O + 303 GTP + 12 Val-tRNA(Val) + 5 Ile-tRNA(Ile) + 13 Leu-tRNA(Leu) + Trp-tRNA(Trp) + 7 Met-tRNA(Met) + 2 Cys-tRNA(Cys) + 4 His-tRNA(His) + 3 Tyr-tRNA(Tyr) + 10 Ala-tRNA(Ala) + 2 Asn-tRNA(Asn) + 6 Gln-tRNA(Gln) + 13 Gly-tRNA(Gly) + 10 Lys-tRNA(Lys) + 8 Phe-tRNA(Phe) + 8 Pro-tRNA(Pro) + 20 Ser-tRNA(Ser) + 6 Thr-tRNA(Thr) + 6 Asp-tRNA(Asp) + 8 s_0428 + 7 s_0748 => 606 H+ + 303 ADP + 606 phosphate + 303 GDP + 12 tRNA(Val), cytoplasmic + 5 tRNA(Ile), cytoplasmic + 13 tRNA(Leu), cytoplasmic + tRNA(Trp), cytoplasmic + 7 tRNA(Met), cytoplasmic + 2 tRNA(Cys), cytoplasmic + 4 tRNA(His), cytoplasmic + 3 tRNA(Tyr), cytoplasmic + 10 tRNA(Ala), cytoplasmic + 2 tRNA(Asn), cytoplasmic + 6 tRNA(Gln), cytoplasmic + 13 tRNA(Gly), cytoplasmic + 10 tRNA(Lys), cytoplasmic + 8 tRNA(Phe), cytoplasmic + 8 tRNA(Pro), cytoplasmic + 20 tRNA(Ser), cytoplasmic + 6 tRNA(Thr), cytoplasmic + 6 tRNA(Asp), cytoplasmic + KLMA 20243 peptide + 8 s_1583 + 7 s_1591  (cytoplasm)

14945. r_KLMA_20244_peptide_translation
   751 ATP + 1502 H2O + 751 GTP + 21 Val-tRNA(Val) + 20 Ile-tRNA(Ile) + 48 Leu-tRNA(Leu) + 12 Trp-tRNA(Trp) + 15 Met-tRNA(Met) + 11 Cys-tRNA(Cys) + 2 His-tRNA(His) + 15 Tyr-tRNA(Tyr) + 34 Ala-tRNA(Ala) + 10 Asn-tRNA(Asn) + 12 Gln-tRNA(Gln) + 39 Gly-tRNA(Gly) + 20 Lys-tRNA(Lys) + 19 Phe-tRNA(Phe) + 17 Pro-tRNA(Pro) + 25 Ser-tRNA(Ser) + 19 Thr-tRNA(Thr) + 13 Asp-tRNA(Asp) + 15 s_0428 + 8 s_0748 => 1502 H+ + 751 ADP + 1502 phosphate + 751 GDP + 21 tRNA(Val), cytoplasmic + 20 tRNA(Ile), cytoplasmic + 48 tRNA(Leu), cytoplasmic + 12 tRNA(Trp), cytoplasmic + 15 tRNA(Met), cytoplasmic + 11 tRNA(Cys), cytoplasmic + 2 tRNA(His), cytoplasmic + 15 tRNA(Tyr), cytoplasmic + 34 tRNA(Ala), cytoplasmic + 10 tRNA(Asn), cytoplasmic + 12 tRNA(Gln), cytoplasmic + 39 tRNA(Gly), cytoplasmic + 20 tRNA(Lys), cytoplasmic + 19 tRNA(Phe), cytoplasmic + 17 tRNA(Pro), cytoplasmic + 25 tRNA(Ser), cytoplasmic + 19 tRNA(Thr), cytoplasmic + 13 tRNA(Asp), cytoplasmic + KLMA 20244 peptide + 15 s_1583 + 8 s_1591  (cytoplasm)

14946. r_KLMA_20246_peptide_translation
   797 ATP + 1594 H2O + 797 GTP + 20 Val-tRNA(Val) + 17 Ile-tRNA(Ile) + 43 Leu-tRNA(Leu) + 6 Trp-tRNA(Trp) + 7 Met-tRNA(Met) + 4 Cys-tRNA(Cys) + 7 His-tRNA(His) + 12 Tyr-tRNA(Tyr) + 30 Ala-tRNA(Ala) + 17 Asn-tRNA(Asn) + 15 Gln-tRNA(Gln) + 19 Gly-tRNA(Gly) + 31 Lys-tRNA(Lys) + 20 Phe-tRNA(Phe) + 17 Pro-tRNA(Pro) + 36 Ser-tRNA(Ser) + 31 Thr-tRNA(Thr) + 23 Asp-tRNA(Asp) + 12 s_0428 + 31 s_0748 => 1594 H+ + 797 ADP + 1594 phosphate + 797 GDP + 20 tRNA(Val), cytoplasmic + 17 tRNA(Ile), cytoplasmic + 43 tRNA(Leu), cytoplasmic + 6 tRNA(Trp), cytoplasmic + 7 tRNA(Met), cytoplasmic + 4 tRNA(Cys), cytoplasmic + 7 tRNA(His), cytoplasmic + 12 tRNA(Tyr), cytoplasmic + 30 tRNA(Ala), cytoplasmic + 17 tRNA(Asn), cytoplasmic + 15 tRNA(Gln), cytoplasmic + 19 tRNA(Gly), cytoplasmic + 31 tRNA(Lys), cytoplasmic + 20 tRNA(Phe), cytoplasmic + 17 tRNA(Pro), cytoplasmic + 36 tRNA(Ser), cytoplasmic + 31 tRNA(Thr), cytoplasmic + 23 tRNA(Asp), cytoplasmic + KLMA 20246 peptide + 12 s_1583 + 31 s_1591  (cytoplasm)

14947. r_KLMA_20256_peptide_translation
   1809 ATP + 3618 H2O + 1809 GTP + 53 Val-tRNA(Val) + 70 Ile-tRNA(Ile) + 80 Leu-tRNA(Leu) + 17 Trp-tRNA(Trp) + 15 Met-tRNA(Met) + 5 Cys-tRNA(Cys) + 23 His-tRNA(His) + 36 Tyr-tRNA(Tyr) + 53 Ala-tRNA(Ala) + 49 Asn-tRNA(Asn) + 44 Gln-tRNA(Gln) + 55 Gly-tRNA(Gly) + 59 Lys-tRNA(Lys) + 41 Phe-tRNA(Phe) + 36 Pro-tRNA(Pro) + 54 Ser-tRNA(Ser) + 45 Thr-tRNA(Thr) + 60 Asp-tRNA(Asp) + 44 s_0428 + 65 s_0748 => 3618 H+ + 1809 ADP + 3618 phosphate + 1809 GDP + 53 tRNA(Val), cytoplasmic + 70 tRNA(Ile), cytoplasmic + 80 tRNA(Leu), cytoplasmic + 17 tRNA(Trp), cytoplasmic + 15 tRNA(Met), cytoplasmic + 5 tRNA(Cys), cytoplasmic + 23 tRNA(His), cytoplasmic + 36 tRNA(Tyr), cytoplasmic + 53 tRNA(Ala), cytoplasmic + 49 tRNA(Asn), cytoplasmic + 44 tRNA(Gln), cytoplasmic + 55 tRNA(Gly), cytoplasmic + 59 tRNA(Lys), cytoplasmic + 41 tRNA(Phe), cytoplasmic + 36 tRNA(Pro), cytoplasmic + 54 tRNA(Ser), cytoplasmic + 45 tRNA(Thr), cytoplasmic + 60 tRNA(Asp), cytoplasmic + KLMA 20256 peptide + 44 s_1583 + 65 s_1591  (cytoplasm)

14948. r_KLMA_20258_peptide_translation
   1059 ATP + 2118 H2O + 1059 GTP + 35 Val-tRNA(Val) + 40 Ile-tRNA(Ile) + 54 Leu-tRNA(Leu) + 10 Trp-tRNA(Trp) + 17 Met-tRNA(Met) + 9 Cys-tRNA(Cys) + 8 His-tRNA(His) + 19 Tyr-tRNA(Tyr) + 42 Ala-tRNA(Ala) + 21 Asn-tRNA(Asn) + 24 Gln-tRNA(Gln) + 43 Gly-tRNA(Gly) + 20 Lys-tRNA(Lys) + 36 Phe-tRNA(Phe) + 22 Pro-tRNA(Pro) + 44 Ser-tRNA(Ser) + 24 Thr-tRNA(Thr) + 16 Asp-tRNA(Asp) + 24 s_0428 + 21 s_0748 => 2118 H+ + 1059 ADP + 2118 phosphate + 1059 GDP + 35 tRNA(Val), cytoplasmic + 40 tRNA(Ile), cytoplasmic + 54 tRNA(Leu), cytoplasmic + 10 tRNA(Trp), cytoplasmic + 17 tRNA(Met), cytoplasmic + 9 tRNA(Cys), cytoplasmic + 8 tRNA(His), cytoplasmic + 19 tRNA(Tyr), cytoplasmic + 42 tRNA(Ala), cytoplasmic + 21 tRNA(Asn), cytoplasmic + 24 tRNA(Gln), cytoplasmic + 43 tRNA(Gly), cytoplasmic + 20 tRNA(Lys), cytoplasmic + 36 tRNA(Phe), cytoplasmic + 22 tRNA(Pro), cytoplasmic + 44 tRNA(Ser), cytoplasmic + 24 tRNA(Thr), cytoplasmic + 16 tRNA(Asp), cytoplasmic + KLMA 20258 peptide + 24 s_1583 + 21 s_1591  (cytoplasm)

14949. r_KLMA_20259_peptide_translation
   997 ATP + 1994 H2O + 997 GTP + 27 Val-tRNA(Val) + 37 Ile-tRNA(Ile) + 38 Leu-tRNA(Leu) + 8 Trp-tRNA(Trp) + 11 Met-tRNA(Met) + 5 Cys-tRNA(Cys) + 13 His-tRNA(His) + 20 Tyr-tRNA(Tyr) + 27 Ala-tRNA(Ala) + 13 Asn-tRNA(Asn) + 17 Gln-tRNA(Gln) + 37 Gly-tRNA(Gly) + 36 Lys-tRNA(Lys) + 28 Phe-tRNA(Phe) + 30 Pro-tRNA(Pro) + 42 Ser-tRNA(Ser) + 25 Thr-tRNA(Thr) + 32 Asp-tRNA(Asp) + 17 s_0428 + 35 s_0748 => 1994 H+ + 997 ADP + 1994 phosphate + 997 GDP + 27 tRNA(Val), cytoplasmic + 37 tRNA(Ile), cytoplasmic + 38 tRNA(Leu), cytoplasmic + 8 tRNA(Trp), cytoplasmic + 11 tRNA(Met), cytoplasmic + 5 tRNA(Cys), cytoplasmic + 13 tRNA(His), cytoplasmic + 20 tRNA(Tyr), cytoplasmic + 27 tRNA(Ala), cytoplasmic + 13 tRNA(Asn), cytoplasmic + 17 tRNA(Gln), cytoplasmic + 37 tRNA(Gly), cytoplasmic + 36 tRNA(Lys), cytoplasmic + 28 tRNA(Phe), cytoplasmic + 30 tRNA(Pro), cytoplasmic + 42 tRNA(Ser), cytoplasmic + 25 tRNA(Thr), cytoplasmic + 32 tRNA(Asp), cytoplasmic + KLMA 20259 peptide + 17 s_1583 + 35 s_1591  (cytoplasm)

14950. r_KLMA_20262_peptide_translation
   551 ATP + 1102 H2O + 551 GTP + 17 Val-tRNA(Val) + 18 Ile-tRNA(Ile) + 32 Leu-tRNA(Leu) + Trp-tRNA(Trp) + 6 Met-tRNA(Met) + 3 Cys-tRNA(Cys) + 7 His-tRNA(His) + 4 Tyr-tRNA(Tyr) + 15 Ala-tRNA(Ala) + 7 Asn-tRNA(Asn) + 6 Gln-tRNA(Gln) + 21 Gly-tRNA(Gly) + 12 Lys-tRNA(Lys) + 29 Phe-tRNA(Phe) + 15 Pro-tRNA(Pro) + 31 Ser-tRNA(Ser) + 12 Thr-tRNA(Thr) + 17 Asp-tRNA(Asp) + 14 s_0428 + 8 s_0748 => 1102 H+ + 551 ADP + 1102 phosphate + 551 GDP + 17 tRNA(Val), cytoplasmic + 18 tRNA(Ile), cytoplasmic + 32 tRNA(Leu), cytoplasmic + tRNA(Trp), cytoplasmic + 6 tRNA(Met), cytoplasmic + 3 tRNA(Cys), cytoplasmic + 7 tRNA(His), cytoplasmic + 4 tRNA(Tyr), cytoplasmic + 15 tRNA(Ala), cytoplasmic + 7 tRNA(Asn), cytoplasmic + 6 tRNA(Gln), cytoplasmic + 21 tRNA(Gly), cytoplasmic + 12 tRNA(Lys), cytoplasmic + 29 tRNA(Phe), cytoplasmic + 15 tRNA(Pro), cytoplasmic + 31 tRNA(Ser), cytoplasmic + 12 tRNA(Thr), cytoplasmic + 17 tRNA(Asp), cytoplasmic + KLMA 20262 peptide + 14 s_1583 + 8 s_1591  (cytoplasm)

14951. r_KLMA_20263_peptide_translation
   1473 ATP + 2946 H2O + 1473 GTP + 37 Val-tRNA(Val) + 48 Ile-tRNA(Ile) + 80 Leu-tRNA(Leu) + 8 Trp-tRNA(Trp) + 18 Met-tRNA(Met) + 7 Cys-tRNA(Cys) + 19 His-tRNA(His) + 29 Tyr-tRNA(Tyr) + 40 Ala-tRNA(Ala) + 31 Asn-tRNA(Asn) + 34 Gln-tRNA(Gln) + 52 Gly-tRNA(Gly) + 54 Lys-tRNA(Lys) + 37 Phe-tRNA(Phe) + 26 Pro-tRNA(Pro) + 45 Ser-tRNA(Ser) + 57 Thr-tRNA(Thr) + 48 Asp-tRNA(Asp) + 30 s_0428 + 36 s_0748 => 2946 H+ + 1473 ADP + 2946 phosphate + 1473 GDP + 37 tRNA(Val), cytoplasmic + 48 tRNA(Ile), cytoplasmic + 80 tRNA(Leu), cytoplasmic + 8 tRNA(Trp), cytoplasmic + 18 tRNA(Met), cytoplasmic + 7 tRNA(Cys), cytoplasmic + 19 tRNA(His), cytoplasmic + 29 tRNA(Tyr), cytoplasmic + 40 tRNA(Ala), cytoplasmic + 31 tRNA(Asn), cytoplasmic + 34 tRNA(Gln), cytoplasmic + 52 tRNA(Gly), cytoplasmic + 54 tRNA(Lys), cytoplasmic + 37 tRNA(Phe), cytoplasmic + 26 tRNA(Pro), cytoplasmic + 45 tRNA(Ser), cytoplasmic + 57 tRNA(Thr), cytoplasmic + 48 tRNA(Asp), cytoplasmic + KLMA 20263 peptide + 30 s_1583 + 36 s_1591  (cytoplasm)

14952. r_KLMA_20272_peptide_translation
   1777 ATP + 3554 H2O + 1777 GTP + 50 Val-tRNA(Val) + 65 Ile-tRNA(Ile) + 74 Leu-tRNA(Leu) + 21 Trp-tRNA(Trp) + 20 Met-tRNA(Met) + 5 Cys-tRNA(Cys) + 24 His-tRNA(His) + 43 Tyr-tRNA(Tyr) + 41 Ala-tRNA(Ala) + 57 Asn-tRNA(Asn) + 29 Gln-tRNA(Gln) + 41 Gly-tRNA(Gly) + 56 Lys-tRNA(Lys) + 51 Phe-tRNA(Phe) + 50 Pro-tRNA(Pro) + 60 Ser-tRNA(Ser) + 50 Thr-tRNA(Thr) + 64 Asp-tRNA(Asp) + 42 s_0428 + 45 s_0748 => 3554 H+ + 1777 ADP + 3554 phosphate + 1777 GDP + 50 tRNA(Val), cytoplasmic + 65 tRNA(Ile), cytoplasmic + 74 tRNA(Leu), cytoplasmic + 21 tRNA(Trp), cytoplasmic + 20 tRNA(Met), cytoplasmic + 5 tRNA(Cys), cytoplasmic + 24 tRNA(His), cytoplasmic + 43 tRNA(Tyr), cytoplasmic + 41 tRNA(Ala), cytoplasmic + 57 tRNA(Asn), cytoplasmic + 29 tRNA(Gln), cytoplasmic + 41 tRNA(Gly), cytoplasmic + 56 tRNA(Lys), cytoplasmic + 51 tRNA(Phe), cytoplasmic + 50 tRNA(Pro), cytoplasmic + 60 tRNA(Ser), cytoplasmic + 50 tRNA(Thr), cytoplasmic + 64 tRNA(Asp), cytoplasmic + KLMA 20272 peptide + 42 s_1583 + 45 s_1591  (cytoplasm)

14953. r_KLMA_20276_peptide_translation
   1233 ATP + 2466 H2O + 1233 GTP + 35 Val-tRNA(Val) + 38 Ile-tRNA(Ile) + 66 Leu-tRNA(Leu) + 13 Trp-tRNA(Trp) + 13 Met-tRNA(Met) + 12 Cys-tRNA(Cys) + 17 His-tRNA(His) + 22 Tyr-tRNA(Tyr) + 30 Ala-tRNA(Ala) + 29 Asn-tRNA(Asn) + 27 Gln-tRNA(Gln) + 31 Gly-tRNA(Gly) + 35 Lys-tRNA(Lys) + 25 Phe-tRNA(Phe) + 35 Pro-tRNA(Pro) + 49 Ser-tRNA(Ser) + 28 Thr-tRNA(Thr) + 41 Asp-tRNA(Asp) + 25 s_0428 + 45 s_0748 => 2466 H+ + 1233 ADP + 2466 phosphate + 1233 GDP + 35 tRNA(Val), cytoplasmic + 38 tRNA(Ile), cytoplasmic + 66 tRNA(Leu), cytoplasmic + 13 tRNA(Trp), cytoplasmic + 13 tRNA(Met), cytoplasmic + 12 tRNA(Cys), cytoplasmic + 17 tRNA(His), cytoplasmic + 22 tRNA(Tyr), cytoplasmic + 30 tRNA(Ala), cytoplasmic + 29 tRNA(Asn), cytoplasmic + 27 tRNA(Gln), cytoplasmic + 31 tRNA(Gly), cytoplasmic + 35 tRNA(Lys), cytoplasmic + 25 tRNA(Phe), cytoplasmic + 35 tRNA(Pro), cytoplasmic + 49 tRNA(Ser), cytoplasmic + 28 tRNA(Thr), cytoplasmic + 41 tRNA(Asp), cytoplasmic + KLMA 20276 peptide + 25 s_1583 + 45 s_1591  (cytoplasm)